Model Exported from COBRA Toolbox (hongzhonglu/yeast_GEM_multi_omics_analysis): Transport [c, p]
Organism: Saccharomyces cerevisiae S288C
28 reactions and 1 gene.

1. ADP/ATP transporter (r_1111)
   ADP (s_0399) + ATP (s_0434) + H+ (s_0801) → ADP (s_0394) + ATP (s_0439) + H+ (s_0794)  (cytoplasm)
   Genes: ANT1

2. AMP/ATP transporter (r_1116)
   AMP (s_0426) + ATP (s_0434) + H+ (s_0801) → AMP (s_0423) + ATP (s_0439) + H+ (s_0794)  (cytoplasm)
   Genes: ANT1

3. 4-hydroxy-2-oxoglutarate transport (r_1610)
   4-hydroxy-2-oxoglutarate (s_0282) ⇌ 4-hydroxy-2-oxoglutarate (s_0284)  (cytoplasm)

4. acetylcarnitine transport (r_1638)
   O-acetylcarnitine (s_1237) → O-acetylcarnitine (s_1235)  (cytoplasm)

5. AKG transporter, peroxisome (r_1647)
   2-oxoglutarate (s_0180) ⇌ 2-oxoglutarate (s_0184)  (cytoplasm)

6. aspartate-glutamate transporter (r_1659)
   L-aspartate (s_0973) + L-glutamate (s_0995) ⇌ L-aspartate (s_0976) + L-glutamate (s_0991)  (cytoplasm)

7. carnitine transport (r_1673)
   (R)-carnitine (s_0021) → (R)-carnitine (s_0024)  (cytoplasm)

8. carnitine-acetylcarnitine carrier (r_1674)
   (R)-carnitine (s_0021) + O-acetylcarnitine (s_1237) → (R)-carnitine (s_0024) + O-acetylcarnitine (s_1235)  (cytoplasm)

9. CO2 transport (r_1695)
   CO2 (s_0456) ⇌ CO2 (s_0462)  (cytoplasm)

10. coenzyme A transport (r_1700)
   CoA (s_0534) ⇌ CoA (s_0529)  (cytoplasm)

11. diphosphate transport (r_1747)
   diphosphate (s_0633) ⇌ diphosphate (s_0638)  (cytoplasm)

12. fatty acid transport (r_1776)
   octanoate (s_1248) ⇌ octanoate (s_1253)  (cytoplasm)

13. glyoxylate transport (r_1817)
   glyoxylate (s_0779) ⇌ glyoxylate (s_0781)  (cytoplasm)

14. H+ diffusion (r_1830)
   H+ (s_0794) ⇌ H+ (s_0801)  (cytoplasm)

15. L-erythro-4-hydroxyglutamate transport (r_1885)
   erythro-4-hydroxy-L-glutamic acid (s_0677) ⇌ erythro-4-hydroxy-L-glutamic acid (s_0679)  (cytoplasm)

16. NMN transport (r_1971)
   NMN (s_1224) ⇌ NMN (s_1228)  (cytoplasm)

17. O2 transport (r_1980)
   oxygen (s_1275) ⇌ oxygen (s_1279)  (cytoplasm)

18. oxidized thioredoxin transport (r_1991)
   TRX1 disulphide (s_1620) ⇌ TRX1 disulphide (s_1623)  (cytoplasm)

19. reduced thioredoxin transport (r_2037)
   TRX1 (s_1616) ⇌ TRX1 (s_1619)  (cytoplasm)

20. tyrosine transport (r_2087)
   L-tyrosine (s_1051) ⇌ L-tyrosine (s_1054)  (cytoplasm)

21. water diffusion (r_2098)
   H2O (s_0803) ⇌ H2O (s_0809)  (cytoplasm)

22. butyrate (n-C4:0) transport, cytoplasm-peroxisome (r_2229)
   butyrate (s_2828) ⇌ butyrate (s_2882)  (cytoplasm)

23. hexanoate (n-C6:0) transport, cytoplasm-peroxisome (r_2230)
   hexanoate (s_2829) ⇌ hexanoate (s_2883)  (cytoplasm)

24. 3-(4-hydroxyphenyl)pyruvate transport (r_4601)
   3-(4-hydroxyphenyl)pyruvate (s_0204) + H+ (s_0794) ⇌ 3-(4-hydroxyphenyl)pyruvate (s_0206) + H+ (s_0801)  (cytoplasm)

25. propionate transport, cytosol (r_4686)
   propionate (s_4251) ⇌ propionate (s_4250)  (cytoplasm)
   Note: added for FA ester pathways (PR #190)

26. citrate/isocitrate antiport (r_1688)
   citrate (s_0522) + isocitrate (s_0942) ⇌ citrate (s_0525) + isocitrate (s_0940)  (cytoplasm)

27. citrate/malate antiport (r_1689)
   (S)-malate (s_0066) + citrate (s_0525) ⇌ (S)-malate (s_0069) + citrate (s_0522)  (cytoplasm)

28. malate/oxaloacetate shuttle (r_1930)
   (S)-malate (s_0069) + oxaloacetate (s_1271) ⇌ (S)-malate (s_0066) + oxaloacetate (s_1274)  (cytoplasm)